# Biosynthesis of cofactors - Sulfitobacter albidus
KEGG pathway sual01240
Organism: Sulfitobacter albidus (Prokaryotes > Bacteria > Alphaproteobacteria > Sulfitobacter)
Genes are placed on KEGG's reference pathway by orthology. The organism may not use every step.
Class: Pathway map

Cobalamin biosynthesis, aerobic, uroporphyrinogen III => precorrin 2 => cobyrinate a,c-diamide (module M00925, complete in this genome)
Step 1: Uroporphyrinogen III => Precorrin 2. 2 S-Adenosyl-L-methionine + Uroporphyrinogen III <=> 2 S-Adenosyl-L-homocysteine + Precorrin 2 (R03194, EC 2.1.1.107). Catalysed by uroporphyrin-III C-methyltransferase / precorrin-2 dehydrogenase / sirohydrochlorin ferrochelatase: cobA (KDD17_04780), cobA (KDD17_05555); uroporphyrin-III C-methyltransferase: cobA (KDD17_15815).
Step 2: Precorrin 2 => Precorrin 3A. S-Adenosyl-L-methionine + Precorrin 2 <=> S-Adenosyl-L-homocysteine + Precorrin 3A + H+ (R03948, EC 2.1.1.130). Catalysed by precorrin-2/cobalt-factor-2 C20-methyltransferase: KDD17_15780.
Step 3: Precorrin 3A => Precorrin 3B. Precorrin 3A + Oxygen + NADH + H+ <=> Precorrin 3B + NAD+ + H2O (R05217, EC 1.14.13.83). Catalysed by precorrin-3B synthase: cobG (KDD17_15770).
Step 4: Precorrin 3B => Precorrin 4. S-Adenosyl-L-methionine + Precorrin 3B <=> S-Adenosyl-L-homocysteine + Precorrin 4 (R05180, EC 2.1.1.131). Catalysed by precorrin-3B C17-methyltransferase / cobalt-factor III methyltransferase: cobJ (KDD17_15785).
Step 5: Precorrin 4 => Precorrin 5. S-Adenosyl-L-methionine + Precorrin 4 <=> S-Adenosyl-L-homocysteine + Precorrin 5 (R05181, EC 2.1.1.133). Catalysed by precorrin-4/cobalt-precorrin-4 C11-methyltransferase: cobM (KDD17_15805).
Step 6: Precorrin 5 => Precorrin 6X. Precorrin 6X + Acetate + S-Adenosyl-L-homocysteine <=> Precorrin 5 + S-Adenosyl-L-methionine + H2O (R05219, EC 2.1.1.152). Catalysed by precorrin-6A synthase: cobF (KDD17_15825).
Step 7: Precorrin 6X => Precorrin 6Y. Precorrin 6Y + NADP+ <=> Precorrin 6X + NADPH + H+ (R05150, EC 1.3.1.54). Catalysed by precorrin-6A/cobalt-precorrin-6A reductase: KDD17_07735, KDD17_15790.
Step 8: Precorrin 6Y => Precorrin 8X. 2 S-Adenosyl-L-methionine + Precorrin 6Y <=> 2 S-Adenosyl-L-homocysteine + Precorrin 8X + CO2 (R05149, EC 2.1.1.132). Catalysed by precorrin-6B C5,15-methyltransferase / cobalt-precorrin-6B C5,C15-methyltransferase: cbiE (KDD17_15795).
Step 9: Precorrin 8X <=> Hydrogenobyrinate (R05177, EC 5.4.99.61). Catalysed by precorrin-8X/cobalt-precorrin-8 methylmutase: KDD17_15775.
Step 10: Hydrogenobyrinate => Hydrogenobyrinate a,c diamide. Hydrogenobyrinate + 2 L-Glutamine + 2 ATP + 2 H2O <=> Hydrogenobyrinate a,c diamide + 2 Orthophosphate + 2 L-Glutamate + 2 ADP (R05224, EC 6.3.5.9). Catalysed by cobyrinic acid a,c-diamide synthase: KDD17_15810.
Step 11: Hydrogenobyrinate a,c diamide => Cob(II)yrinate a,c diamide. Hydrogenobyrinate a,c diamide + Cobalt ion + ATP + H2O <=> Cob(II)yrinate a,c diamide + Orthophosphate + ADP + H+ (R05227, EC 6.6.1.2). Catalysed by cobaltochelatase CobN: cobN (KDD17_15765); cobaltochelatase CobS: cobS (KDD17_08620); cobaltochelatase CobT: cobT (KDD17_08630).

Pyrimidine ribonucleotide biosynthesis, UMP => UDP/UTP,CDP/CTP (module M00052, complete in this genome)
Step 1: UMP <=> UDP. ATP + UMP <=> ADP + UDP (R00158, EC 2.7.4.22). Catalysed by uridylate kinase: KDD17_06060.
Step 2: UDP <=> UTP. ATP + UDP <=> ADP + UTP (R00156, EC 2.7.4.6). Catalysed by nucleoside-diphosphate kinase: ndk (KDD17_06220).
Step 3: UTP => CTP. ATP + UTP + Ammonia <=> ADP + Orthophosphate + CTP (R00571, EC 6.3.4.2). Catalysed by CTP synthase: KDD17_03680. Alternatively: ATP + UTP + L-Glutamine + H2O <=> ADP + Orthophosphate + CTP + L-Glutamate (R00573, EC 6.3.4.2). Catalysed by CTP synthase: KDD17_03680.
Step 4: CTP <=> CDP. ATP + CDP <=> ADP + CTP (R00570, EC 2.7.4.6). Catalysed by nucleoside-diphosphate kinase: ndk.

Coenzyme A biosynthesis, pantothenate => CoA (module M00120, complete in this genome)
Step 1: Pantothenate => D-4'-Phosphopantothenate. ATP + Pantothenate <=> ADP + D-4'-Phosphopantothenate (R03018, EC 2.7.1.33). Catalysed by type III pantothenate kinase: KDD17_08215.
Step 2: D-4'-Phosphopantothenate => (R)-4'-Phosphopantothenoyl-L-cysteine. CTP + D-4'-Phosphopantothenate + L-Cysteine <=> CMP + Diphosphate + (R)-4'-Phosphopantothenoyl-L-cysteine (R04231, EC 6.3.2.5). Catalysed by phosphopantothenoylcysteine decarboxylase / phosphopantothenate---cysteine ligase: coaBC (KDD17_00550).
Step 3: (R)-4'-Phosphopantothenoyl-L-cysteine => Pantetheine 4'-phosphate. (R)-4'-Phosphopantothenoyl-L-cysteine <=> Pantetheine 4'-phosphate + CO2 (R03269, EC 4.1.1.36). Catalysed by phosphopantothenoylcysteine decarboxylase / phosphopantothenate---cysteine ligase: coaBC.
Step 4: Pantetheine 4'-phosphate => Dephospho-CoA. ATP + Pantetheine 4'-phosphate <=> Diphosphate + Dephospho-CoA (R03035, EC 2.7.7.3). Catalysed by pantetheine-phosphate adenylyltransferase: coaD (KDD17_05425).
Step 5: Dephospho-CoA => CoA. ATP + Dephospho-CoA <=> ADP + CoA (R00130, EC 2.7.1.24). Catalysed by dephospho-CoA kinase: coaE (KDD17_14890).

Molybdenum cofactor biosynthesis, GTP => molybdenum cofactor (module M00880, complete in this genome)
Step 1: GTP => (8S)-3',8-Cyclo-7,8-dihydroguanosine 5'-triphosphate. GTP + S-Adenosyl-L-methionine + Reduced acceptor <=> (8S)-3',8-Cyclo-7,8-dihydroguanosine 5'-triphosphate + 5'-Deoxyadenosine + L-Methionine + Acceptor (R09394, EC 4.1.99.22). Catalysed by GTP 3',8-cyclase: moaA (KDD17_08435).
Step 2: (8S)-3',8-Cyclo-7,8-dihydroguanosine 5'-triphosphate => Precursor Z. (8S)-3',8-Cyclo-7,8-dihydroguanosine 5'-triphosphate + H2O <=> Precursor Z + Diphosphate (R11372, EC 4.6.1.17). Catalysed by cyclic pyranopterin monophosphate synthase: moaC (KDD17_07895).
Step 3: Precursor Z => Molybdopterin. Precursor Z + 2 Thiocarboxy-[sulfur-carrier protein] <=> Molybdopterin + 2 Sulfur-carrier protein (R09395, EC 2.8.1.12). Catalysed by molybdopterin synthase catalytic subunit: KDD17_11660.
Step 4: Molybdopterin => Adenylated molybdopterin. ATP + Molybdopterin <=> Diphosphate + Adenylated molybdopterin (R09726, EC 2.7.7.75). Catalysed by molybdopterin adenylyltransferase: moaB (KDD17_11555).
Step 5: Adenylated molybdopterin => Molybdoenzyme molybdenum cofactor. Adenylated molybdopterin + Molybdate <=> Molybdoenzyme molybdenum cofactor + AMP + H2O (R09735, EC 2.10.1.1). Catalysed by molybdopterin molybdotransferase: KDD17_07905, KDD17_11460.

Adenine ribonucleotide biosynthesis, IMP => ADP,ATP (module M00049, complete in this genome)
Step 1: IMP => N6-(1,2-Dicarboxyethyl)-AMP. GTP + IMP + L-Aspartate <=> GDP + Orthophosphate + N6-(1,2-Dicarboxyethyl)-AMP (R01135, EC 6.3.4.4). Catalysed by adenylosuccinate synthase: KDD17_03710.
Step 2: N6-(1,2-Dicarboxyethyl)-AMP => AMP. N6-(1,2-Dicarboxyethyl)-AMP <=> Fumarate + AMP (R01083, EC 4.3.2.2). Catalysed by adenylosuccinate lyase: KDD17_04650.
Step 3: AMP => ADP. ATP + AMP <=> 2 ADP (R00127, EC 2.7.4.3). Catalysed by adenylate kinase: KDD17_11990.
Step 4: ADP => ATP. ATP + NDP <=> ADP + Nucleoside triphosphate (R00331, EC 2.7.4.6). Catalysed by nucleoside-diphosphate kinase: ndk.

C1-unit interconversion, prokaryotes (module M00140, complete in this genome)
Step 1: Tetrahydrofolate => 5,10-Methylenetetrahydrofolate. 5,10-Methylenetetrahydrofolate + Glycine + H2O <=> Tetrahydrofolate + L-Serine (R00945, EC 2.1.2.1). Catalysed by glycine hydroxymethyltransferase: KDD17_10945.
Step 2: 5,10-Methylenetetrahydrofolate <=> 5,10-Methenyltetrahydrofolate. 5,10-Methylenetetrahydrofolate + NADP+ <=> 5,10-Methenyltetrahydrofolate + NADPH (R01220, EC 1.5.1.5). Catalysed by methylenetetrahydrofolate dehydrogenase (NADP+) / methenyltetrahydrofolate cyclohydrolase: folD (KDD17_09990).
Step 3: 5,10-Methenyltetrahydrofolate <=> 10-Formyltetrahydrofolate. 5,10-Methenyltetrahydrofolate + H2O <=> 10-Formyltetrahydrofolate + H+ (R01655, EC 3.5.4.9). Catalysed by methylenetetrahydrofolate dehydrogenase (NADP+) / methenyltetrahydrofolate cyclohydrolase: folD.
Step 4: 10-Formyltetrahydrofolate => Tetrahydrofolate. Tetrahydrofolate + Formate + ATP <=> ADP + Orthophosphate + 10-Formyltetrahydrofolate (R00943, EC 6.3.4.3). Catalysed by formate--tetrahydrofolate ligase: KDD17_09995.

Lipoic acid biosynthesis, plants and bacteria, octanoyl-ACP => dihydrolipoyl-E2/H (module M00881, complete in this genome)
Step 1: Octanoyl-[acp] => [Lipoyl-carrier protein E2]-N6-octanoyl-L-lysine. Octanoyl-[acp] + Lipoyl-carrier protein E2 <=> [Lipoyl-carrier protein E2]-N6-octanoyl-L-lysine + Acyl-carrier protein (R12427, EC 2.3.1.181). Catalysed by lipoyl(octanoyl) transferase: lipB (KDD17_04065).
Step 2: [Lipoyl-carrier protein E2]-N6-octanoyl-L-lysine => Enzyme N6-(dihydrolipoyl)lysine. [Lipoyl-carrier protein E2]-N6-octanoyl-L-lysine + [Fe-S] cluster scaffold protein carrying a [4Fe-4S]2+ cluster + 2 S-Adenosyl-L-methionine + 2 Reduced [2Fe-2S] ferredoxin + 8 H+ <=> Enzyme N6-(dihydrolipoyl)lysine + [Fe-S] cluster scaffold protein + 2 Hydrogen sulfide + 4 Fe2+ + 2 L-Methionine + 2 5'-Deoxyadenosine + 2 Oxidized [2Fe-2S] ferredoxin (R12423, EC 2.8.1.8). Catalysed by lipoyl synthase: lipA (KDD17_06495).
Step 3: From the substrate of step 1: Octanoyl-[acp] => [Glycine cleavage system H]-N6-octanoyl-L-lysine. Octanoyl-[acp] + Glycine cleavage system H <=> [Glycine cleavage system H]-N6-octanoyl-L-lysine + Acyl-carrier protein (R12428, EC 2.3.1.181). Catalysed by lipoyl(octanoyl) transferase: lipB.
Step 4: [Glycine cleavage system H]-N6-octanoyl-L-lysine => Dihydrolipoylprotein. [Glycine cleavage system H]-N6-octanoyl-L-lysine + [Fe-S] cluster scaffold protein carrying a [4Fe-4S]2+ cluster + 2 S-Adenosyl-L-methionine + 2 Reduced [2Fe-2S] ferredoxin + 8 H+ <=> Dihydrolipoylprotein + [Fe-S] cluster scaffold protein + 2 Hydrogen sulfide + 4 Fe2+ + 2 L-Methionine + 2 5'-Deoxyadenosine + 2 Oxidized [2Fe-2S] ferredoxin (R12424, EC 2.8.1.8). Catalysed by lipoyl synthase: lipA.

Glutathione biosynthesis, glutamate => glutathione (module M00118, complete in this genome)
Step 1: L-Glutamate => gamma-L-Glutamyl-L-cysteine. ATP + L-Glutamate + L-Cysteine <=> ADP + Orthophosphate + gamma-L-Glutamyl-L-cysteine (R00894, EC 6.3.2.2). Catalysed by glutamate---cysteine ligase: KDD17_11630.
Step 2: gamma-L-Glutamyl-L-cysteine => Glutathione. ATP + gamma-L-Glutamyl-L-cysteine + Glycine <=> ADP + Orthophosphate + Glutathione (R00497, EC 6.3.2.3). Catalysed by glutathione synthase: gshB (KDD17_00510).

Cobalamin biosynthesis, anaerobic, uroporphyrinogen III => sirohydrochlorin => cobyrinate a,c-diamide (module M00924, partly present)
Step 1: Uroporphyrinogen III => Precorrin 2. Reaction R03194 (cobA), as in step 1 of module M00925.
Step 2: Precorrin 2 => Sirohydrochlorin. Precorrin 2 + NAD+ <=> Sirohydrochlorin + NADH + H+ (R03947, EC 1.3.1.76). Catalysed by uroporphyrin-III C-methyltransferase / precorrin-2 dehydrogenase / sirohydrochlorin ferrochelatase: cobA.
Step 3: Sirohydrochlorin => Cobalt-sirohydrochlorin. Reaction R05807. No gene is listed for this step.
Step 4: Cobalt-sirohydrochlorin => Cobalt-factor III. Cobalt-sirohydrochlorin + S-Adenosyl-L-methionine <=> Cobalt-factor III + S-Adenosyl-L-homocysteine (R05808, EC 2.1.1.151). Catalysed by precorrin-2/cobalt-factor-2 C20-methyltransferase: KDD17_15780.
Step 5: Cobalt-factor III => Cobalt-precorrin 4. S-Adenosyl-L-methionine + Cobalt-factor III + Reduced acceptor <=> S-Adenosyl-L-homocysteine + Cobalt-precorrin 4 + Acceptor (R11580, EC 2.1.1.272). Catalysed by precorrin-3B C17-methyltransferase / cobalt-factor III methyltransferase: cobJ.
Step 6: Cobalt-precorrin 4 => Cobalt-precorrin 5A. Cobalt-precorrin 4 + S-Adenosyl-L-methionine <=> Cobalt-precorrin 5A + S-Adenosyl-L-homocysteine (R05810, EC 2.1.1.271). Catalysed by precorrin-4/cobalt-precorrin-4 C11-methyltransferase: cobM.
Step 7: Cobalt-precorrin 5A => Cobalt-precorrin 5B. Cobalt-precorrin 5A + H2O <=> Cobalt-precorrin 5B + Acetaldehyde (R07772, EC 3.7.1.12). Catalysed by cobalt-precorrin 5A hydrolase: KDD17_15800.
Step 8: Cobalt-precorrin 5B => Cobalt-precorrin 6. Reaction R07773. No gene is listed for this step.
Step 9: Cobalt-precorrin 6 => Cobalt-dihydro-precorrin 6. Cobalt-precorrin 6 + NADH + H+ <=> Cobalt-dihydro-precorrin 6 + NAD+ (R05812, EC 1.3.1.106). Catalysed by precorrin-6A/cobalt-precorrin-6A reductase: KDD17_07735, KDD17_15790.
Step 10: Cobalt-dihydro-precorrin 6 => Cobalt-precorrin 7. Cobalt-dihydro-precorrin 6 + S-Adenosyl-L-methionine <=> Cobalt-precorrin 7 + S-Adenosyl-L-homocysteine + CO2 (R07774, EC 2.1.1.196). Catalysed by precorrin-6B C5,15-methyltransferase / cobalt-precorrin-6B C5,C15-methyltransferase: cbiE.
Step 11: Cobalt-precorrin 7 => Cobalt-precorrin 8. Cobalt-precorrin 7 + S-Adenosyl-L-methionine <=> Cobalt-precorrin 8 + S-Adenosyl-L-homocysteine (R07775, EC 2.1.1.289). Catalysed by precorrin-6B C5,15-methyltransferase / cobalt-precorrin-6B C5,C15-methyltransferase: cbiE.
Step 12: Cobalt-precorrin 8 <=> Cobyrinate (R05814, EC 5.4.99.60). Catalysed by precorrin-8X/cobalt-precorrin-8 methylmutase: KDD17_15775.
Step 13: Cobyrinate => Cob(II)yrinate a,c diamide. Cobyrinate + 2 L-Glutamine + 2 ATP + 2 H2O <=> Cob(II)yrinate a,c diamide + 2 L-Glutamate + 2 ADP + 2 Orthophosphate (R05815, EC 6.3.5.11). Catalysed by cobyrinic acid a,c-diamide synthase: KDD17_15810.

Riboflavin biosynthesis, plants and bacteria, GTP => riboflavin/FMN/FAD (module M00125, partly present)
Step 1: GTP => 2,5-Diamino-6-(5-phospho-D-ribosylamino)pyrimidin-4(3H)-one. GTP + 4 H2O <=> Formate + 2,5-Diamino-6-(5-phospho-D-ribosylamino)pyrimidin-4(3H)-one + 2 Orthophosphate (R00425, EC 3.5.4.25). Catalysed by GTP cyclohydrolase II: ribA (KDD17_16590); 3,4-dihydroxy 2-butanone 4-phosphate synthase / GTP cyclohydrolase II: ribB (KDD17_09100).
Step 2: 2,5-Diamino-6-(5-phospho-D-ribosylamino)pyrimidin-4(3H)-one => 5-Amino-6-(5'-phosphoribosylamino)uracil. 2,5-Diamino-6-(5-phospho-D-ribosylamino)pyrimidin-4(3H)-one + H2O <=> 5-Amino-6-(5'-phosphoribosylamino)uracil + Ammonia (R03459, EC 3.5.4.26). Catalysed by diaminohydroxyphosphoribosylaminopyrimidine deaminase / 5-amino-6-(5-phosphoribosylamino)uracil reductase: ribD (KDD17_09125).
Step 3: 5-Amino-6-(5'-phosphoribosylamino)uracil => 5-Amino-6-(5'-phospho-D-ribitylamino)uracil. 5-Amino-6-(5'-phospho-D-ribitylamino)uracil + NADP+ <=> 5-Amino-6-(5'-phosphoribosylamino)uracil + NADPH + H+ (R03458, EC 1.1.1.193). Catalysed by diaminohydroxyphosphoribosylaminopyrimidine deaminase / 5-amino-6-(5-phosphoribosylamino)uracil reductase: ribD.
Step 4: 5-Amino-6-(5'-phospho-D-ribitylamino)uracil => 5-Amino-6-(1-D-ribitylamino)uracil. Reaction R07280. No gene is listed for this step.
Step 5: New starting compound: D-Ribulose 5-phosphate => L-3,4-Dihydroxybutan-2-one 4-phosphate. D-Ribulose 5-phosphate <=> L-3,4-Dihydroxybutan-2-one 4-phosphate + Formate (R07281, EC 4.1.99.12). Catalysed by 3,4-dihydroxy 2-butanone 4-phosphate synthase / GTP cyclohydrolase II: ribB.
Step 6: 5-Amino-6-(1-D-ribitylamino)uracil + L-3,4-Dihydroxybutan-2-one 4-phosphate => 6,7-Dimethyl-8-(D-ribityl)lumazine. 5-Amino-6-(1-D-ribitylamino)uracil + L-3,4-Dihydroxybutan-2-one 4-phosphate <=> 6,7-Dimethyl-8-(D-ribityl)lumazine + 2 H2O + Orthophosphate (R04457, EC 2.5.1.78). Catalysed by 6,7-dimethyl-8-ribityllumazine synthase: KDD17_09095, KDD17_14170.
Step 7: 6,7-Dimethyl-8-(D-ribityl)lumazine => Riboflavin. 2 6,7-Dimethyl-8-(D-ribityl)lumazine <=> Riboflavin + 5-Amino-6-(1-D-ribitylamino)uracil (R00066, EC 2.5.1.9). Catalysed by riboflavin synthase: KDD17_09105.
Step 8: Riboflavin => FMN. ATP + Riboflavin <=> ADP + FMN (R00549, EC 2.7.1.26). Catalysed by riboflavin kinase / FMN adenylyltransferase: KDD17_11210.
Step 9: FMN => FAD. ATP + FMN <=> Diphosphate + FAD (R00161, EC 2.7.7.2). Catalysed by riboflavin kinase / FMN adenylyltransferase: KDD17_11210.

Pimeloyl-ACP biosynthesis, BioC-BioH pathway, malonyl-ACP => pimeloyl-ACP (module M00572, partly present)
Step 1: Malonyl-[acyl-carrier protein] => Malonyl-[acp] methyl ester. Reaction R09543. No gene is listed for this step.
Step 2: Malonyl-[acp] methyl ester => 3-Ketoglutaryl-[acp] methyl ester. Malonyl-[acp] methyl ester + Malonyl-[acyl-carrier protein] <=> 3-Ketoglutaryl-[acp] methyl ester + CO2 + Acyl-carrier protein (R10115, EC 2.3.1.179, 2.3.1.41). Catalysed by 3-oxoacyl-[acyl-carrier-protein] synthase I: fabB (KDD17_10555); 3-oxoacyl-[acyl-carrier-protein] synthase II: fabF (KDD17_05200).
Step 3: 3-Ketoglutaryl-[acp] methyl ester => 3-Hydroxyglutaryl-[acp] methyl ester. 3-Ketoglutaryl-[acp] methyl ester + NADPH + H+ <=> 3-Hydroxyglutaryl-[acp] methyl ester + NADP+ (R10116, EC 1.1.1.100). Catalysed by 3-oxoacyl-[acyl-carrier protein] reductase: KDD17_02765, KDD17_04615, fabG (KDD17_05185), KDD17_08180, KDD17_13940.
Step 4: 3-Hydroxyglutaryl-[acp] methyl ester => Enoylglutaryl-[acp] methyl ester. 3-Hydroxyglutaryl-[acp] methyl ester <=> Enoylglutaryl-[acp] methyl ester + H2O (R10117, EC 4.2.1.59). Catalysed by 3-hydroxyacyl-[acyl-carrier-protein] dehydratase: fabZ (KDD17_06310).
Step 5: Enoylglutaryl-[acp] methyl ester => Glutaryl-[acp] methyl ester. Enoylglutaryl-[acp] methyl ester + NADPH + H+ <=> Glutaryl-[acp] methyl ester + NADP+ (R10118, EC 1.3.1.10). Catalysed by enoyl-[acyl-carrier protein] reductase I: fabI (KDD17_07820), KDD17_10550.
Step 6: Glutaryl-[acp] methyl ester => 3-Ketopimeloyl-[acp] methyl ester. Glutaryl-[acp] methyl ester + Malonyl-[acyl-carrier protein] <=> 3-Ketopimeloyl-[acp] methyl ester + CO2 + Acyl-carrier protein (R10119, EC 2.3.1.179, 2.3.1.41). Catalysed by 3-oxoacyl-[acyl-carrier-protein] synthase I: fabB; 3-oxoacyl-[acyl-carrier-protein] synthase II: fabF.
Step 7: 3-Ketopimeloyl-[acp] methyl ester => 3-Hydroxypimeloyl-[acp] methyl ester. 3-Ketopimeloyl-[acp] methyl ester + NADPH + H+ <=> 3-Hydroxypimeloyl-[acp] methyl ester + NADP+ (R10120, EC 1.1.1.100). Catalysed by 3-oxoacyl-[acyl-carrier protein] reductase: KDD17_02765, KDD17_04615, fabG, KDD17_08180, KDD17_13940.
Step 8: 3-Hydroxypimeloyl-[acp] methyl ester => Enoylpimeloyl-[acp] methyl ester. 3-Hydroxypimeloyl-[acp] methyl ester <=> Enoylpimeloyl-[acp] methyl ester + H2O (R10121, EC 4.2.1.59). Catalysed by 3-hydroxyacyl-[acyl-carrier-protein] dehydratase: fabZ.
Step 9: Enoylpimeloyl-[acp] methyl ester => Pimeloyl-[acyl-carrier protein] methyl ester. Enoylpimeloyl-[acp] methyl ester + NADPH + H+ <=> Pimeloyl-[acyl-carrier protein] methyl ester + NADP+ (R10122, EC 1.3.1.10). Catalysed by enoyl-[acyl-carrier protein] reductase I: fabI, KDD17_10550.
Step 10: Pimeloyl-[acyl-carrier protein] methyl ester => Pimeloyl-[acyl-carrier protein]. Reaction R09725. No gene is listed for this step.

Heme biosynthesis, plants and bacteria, glutamate => heme (module M00121, partly present)
Step 1: L-Glutamate => L-Glutamyl-tRNA(Glu). tRNA(Glu) + L-Glutamate + ATP <=> L-Glutamyl-tRNA(Glu) + Diphosphate + AMP (R05578, EC 6.1.1.17). Catalysed by glutamyl-tRNA synthetase: KDD17_00695, KDD17_07920.
Step 2: L-Glutamyl-tRNA(Glu) => (S)-4-Amino-5-oxopentanoate. Reaction R04109. No gene is listed for this step.
Step 3: (S)-4-Amino-5-oxopentanoate => 5-Aminolevulinate. Reaction R02272. No gene is listed for this step.
Step 4: 5-Aminolevulinate => Porphobilinogen. 2 5-Aminolevulinate <=> Porphobilinogen + 2 H2O (R00036, EC 4.2.1.24). Catalysed by porphobilinogen synthase: hemB (KDD17_06620).
Step 5: Porphobilinogen => Hydroxymethylbilane. 4 Porphobilinogen + H2O <=> Hydroxymethylbilane + 4 Ammonia (R00084, EC 2.5.1.61). Catalysed by hydroxymethylbilane synthase: hemC (KDD17_18585).
Step 6: Hydroxymethylbilane => Uroporphyrinogen III. Hydroxymethylbilane <=> Uroporphyrinogen III + H2O (R03165, EC 4.2.1.75). Catalysed by uroporphyrinogen-III synthase: KDD17_14735.
Step 7: Uroporphyrinogen III => Coproporphyrinogen III. Reaction R03197. No gene is listed for this step.
Step 8: Coproporphyrinogen III => Protoporphyrinogen IX. Coproporphyrinogen III + Oxygen <=> Protoporphyrinogen IX + 2 CO2 + 2 H2O (R03220, EC 1.3.3.3). Catalysed by coproporphyrinogen III oxidase: hemF (KDD17_12815).
Step 9: Protoporphyrinogen IX => Protoporphyrin. Protoporphyrinogen IX + 3 Acceptor <=> Protoporphyrin + 3 Reduced acceptor (R12605, EC 1.3.99.-). Catalysed by protoporphyrinogen IX oxidase: KDD17_14905.
Step 10: Protoporphyrin => Heme. Protoporphyrin + Fe2+ <=> Heme + 2 H+ (R00310, EC 4.98.1.1). Catalysed by protoporphyrin/coproporphyrin ferrochelatase: KDD17_15080.

De novo pyrimidine biosynthesis, glutamine (+ PRPP) => UMP (module M00051, partly present)
Step 1: L-Glutamine => Carbamoyl phosphate. 2 ATP + L-Glutamine + HCO3- + H2O <=> 2 ADP + Orthophosphate + L-Glutamate + Carbamoyl phosphate (R00575, EC 6.3.5.5). Catalysed by carbamoyl-phosphate synthase small subunit: carA (KDD17_04020).
Step 2: Carbamoyl phosphate => N-Carbamoyl-L-aspartate. Carbamoyl phosphate + L-Aspartate <=> Orthophosphate + N-Carbamoyl-L-aspartate (R01397, EC 2.1.3.2). Catalysed by aspartate carbamoyltransferase catalytic subunit: KDD17_11570.
Step 3: N-Carbamoyl-L-aspartate => (S)-Dihydroorotate. (S)-Dihydroorotate + H2O <=> N-Carbamoyl-L-aspartate (R01993, EC 3.5.2.3). Catalysed by dihydroorotase: pyrC (KDD17_08045), pyrC (KDD17_11590).
Step 4: (S)-Dihydroorotate => Orotate. (S)-Dihydroorotate + Quinone <=> Orotate + Hydroquinone (R01868, EC 1.3.5.2). Catalysed by dihydroorotate dehydrogenase: KDD17_10760.
Step 5: Orotate + 5-Phospho-alpha-D-ribose 1-diphosphate => Orotidine 5'-phosphate. Orotidine 5'-phosphate + Diphosphate <=> Orotate + 5-Phospho-alpha-D-ribose 1-diphosphate (R01870, EC 2.4.2.10). Catalysed by orotate phosphoribosyltransferase: KDD17_08050.
Step 6: Orotidine 5'-phosphate => UMP. Orotidine 5'-phosphate <=> UMP + CO2 (R00965, EC 4.1.1.23). Catalysed by orotidine-5'-phosphate decarboxylase: pyrF (KDD17_00235).

Ubiquinone biosynthesis, prokaryotes, chorismate (+ polyprenyl-PP) => ubiquinol (module M00117, partly present)
Step 1: Chorismate <=> 4-Hydroxybenzoate. Reaction R01302. No gene is listed for this step.
Step 2: 4-Hydroxybenzoate + all-trans-Polyprenyl diphosphate => 4-Hydroxy-3-polyprenylbenzoate. all-trans-Polyprenyl diphosphate + 4-Hydroxybenzoate <=> 4-Hydroxy-3-polyprenylbenzoate + Diphosphate (R05000, EC 2.5.1.39). Catalysed by 4-hydroxybenzoate polyprenyltransferase: KDD17_11645.
Step 3: 4-Hydroxy-3-polyprenylbenzoate => 2-Polyprenylphenol. Reaction R04985. No gene is listed for this step.
Step 4: 2-Polyprenylphenol => 2-Polyprenyl-6-hydroxyphenol. Reaction R08768. No gene is listed for this step.
Step 5: 2-Polyprenyl-6-hydroxyphenol => 2-Polyprenyl-6-methoxyphenol. 2-Polyprenyl-6-hydroxyphenol + S-Adenosyl-L-methionine <=> 2-Polyprenyl-6-methoxyphenol + S-Adenosyl-L-homocysteine (R08769, EC 2.1.1.222). Catalysed by 2-polyprenyl-6-hydroxyphenyl methylase / 3-demethylubiquinone-9 3-methyltransferase: ubiG (KDD17_00875), ubiG (KDD17_15110).
Step 6: 2-Polyprenyl-6-methoxyphenol => 2-Methoxy-6-all-trans-polyprenyl-1,4-benzoquinol. 2-Polyprenyl-6-methoxyphenol + Oxygen <=> 2-Methoxy-6-all-trans-polyprenyl-1,4-benzoquinol + H2O (R12658, EC 1.14.13.-). Catalysed by 2-octaprenyl-6-methoxyphenol hydroxylase: KDD17_04000, KDD17_16620.
Step 7: 2-Methoxy-6-all-trans-polyprenyl-1,4-benzoquinol => 5-Methoxy-2-methyl-3-(all-trans-polyprenyl)benzene-1,4-diol. S-Adenosyl-L-methionine + 2-Methoxy-6-all-trans-polyprenyl-1,4-benzoquinol <=> S-Adenosyl-L-homocysteine + 5-Methoxy-2-methyl-3-(all-trans-polyprenyl)benzene-1,4-diol (R09737, EC 2.1.1.201). Catalysed by demethylmenaquinone methyltransferase / 2-methoxy-6-polyprenyl-1,4-benzoquinol methylase: ubiE (KDD17_15210).
Step 8: 5-Methoxy-2-methyl-3-(all-trans-polyprenyl)benzene-1,4-diol => 3-Demethylubiquinol. Reaction R12067. No gene is listed for this step.
Step 9: 3-Demethylubiquinol => Ubiquinol. S-Adenosyl-L-methionine + 3-Demethylubiquinol <=> S-Adenosyl-L-homocysteine + Ubiquinol (R12657, EC 2.1.1.64). Catalysed by 2-polyprenyl-6-hydroxyphenyl methylase / 3-demethylubiquinone-9 3-methyltransferase: ubiG.

Cobalamin biosynthesis, cobyrinate a,c-diamide => cobalamin (module M00122, partly present)
Step 1: Cob(II)yrinate a,c diamide => Adenosyl cobyrinate a,c diamide. 2 ATP + 2 Cob(II)yrinate a,c diamide + [Reduced NADPH---hemoprotein reductase] <=> 2 Triphosphate + 2 Adenosyl cobyrinate a,c diamide + [Oxidized NADPH---hemoprotein reductase] (R12184, EC 2.5.1.17). Catalysed by cob(I)alamin adenosyltransferase: KDD17_12320; cob(I)alamin adenosyltransferase: cobO (KDD17_14200).
Step 2: Adenosyl cobyrinate a,c diamide => Adenosyl cobyrinate hexaamide. Adenosyl cobyrinate a,c diamide + 4 L-Glutamine + 4 ATP + 4 H2O <=> Adenosyl cobyrinate hexaamide + 4 L-Glutamate + 4 Orthophosphate + 4 ADP (R05225, EC 6.3.5.10). Catalysed by adenosylcobyric acid synthase: KDD17_09690.
Step 3: Adenosyl cobyrinate hexaamide => Adenosyl cobinamide. ATP + Adenosyl cobyrinate hexaamide + (R)-1-Aminopropan-2-ol <=> ADP + Orthophosphate + Adenosyl cobinamide (R07302, EC 6.3.1.10). Catalysed by cobalamin biosynthesis protein CobC: KDD17_12590.
Step 4: Adenosyl cobinamide => Adenosyl cobinamide phosphate. Reaction R05221 or R06558. No gene is listed for this step.
* Alternative to steps 3-4: Adenosyl cobyrinate hexaamide => Adenosyl cobinamide phosphate. Adenosyl cobyrinate hexaamide + D-1-Aminopropan-2-ol O-phosphate + ATP <=> Adenosyl cobinamide phosphate + ADP + Orthophosphate (R06529, EC 6.3.1.10). Catalysed by cobalamin biosynthesis protein CobC: KDD17_12590.
Step 5: Adenosyl cobinamide phosphate => Adenosine-GDP-cobinamide. Reaction R05222. No gene is listed for this step.
Step 6: New starting compound: Dimethylbenzimidazole => N1-(5-Phospho-alpha-D-ribosyl)-5,6-dimethylbenzimidazole. Reaction R04148. No gene is listed for this step.
Step 7: N1-(5-Phospho-alpha-D-ribosyl)-5,6-dimethylbenzimidazole => alpha-Ribazole. Reaction R04594. No gene is listed for this step.
Step 8: Adenosine-GDP-cobinamide + alpha-Ribazole => Cobamide coenzyme. Cobamide coenzyme + GMP <=> Adenosine-GDP-cobinamide + alpha-Ribazole (R05223, EC 2.7.8.26). Catalysed by adenosylcobinamide-GDP ribazoletransferase: cobS (KDD17_08965).

Pyridoxal phosphate biosynthesis, erythrose-4P => pyridoxal-P (module M00124, partly present)
Step 1: D-Erythrose 4-phosphate <=> 4-Phospho-D-erythronate. Reaction R01825. No gene is listed for this step.
Step 2: 4-Phospho-D-erythronate <=> 2-Oxo-3-hydroxy-4-phosphobutanoate. Reaction R04210. No gene is listed for this step.
Step 3: 2-Oxo-3-hydroxy-4-phosphobutanoate <=> O-Phospho-4-hydroxy-L-threonine. O-Phospho-4-hydroxy-L-threonine + 2-Oxoglutarate <=> 2-Oxo-3-hydroxy-4-phosphobutanoate + L-Glutamate (R05085, EC 2.6.1.52). Catalysed by phosphoserine aminotransferase: KDD17_15255.
Step 4: O-Phospho-4-hydroxy-L-threonine => 2-Amino-3-oxo-4-phosphonooxybutyrate. O-Phospho-4-hydroxy-L-threonine + NAD+ <=> 2-Amino-3-oxo-4-phosphonooxybutyrate + NADH + H+ (R05681, EC 1.1.1.262). Catalysed by 4-hydroxythreonine-4-phosphate dehydrogenase: pdxA (KDD17_06160).
Step 5: 2-Amino-3-oxo-4-phosphonooxybutyrate => 3-Amino-2-oxopropyl phosphate. 2-Amino-3-oxo-4-phosphonooxybutyrate <=> 3-Amino-2-oxopropyl phosphate + CO2 (R07406, EC 1.1.1.262). Catalysed by 4-hydroxythreonine-4-phosphate dehydrogenase: pdxA.
Step 6: 3-Amino-2-oxopropyl phosphate => Pyridoxine phosphate. 3-Amino-2-oxopropyl phosphate + 1-Deoxy-D-xylulose 5-phosphate <=> Pyridoxine phosphate + Orthophosphate + 2 H2O (R05838, EC 2.6.99.2). Catalysed by pyridoxine 5-phosphate synthase: KDD17_12460.
Step 7: Pyridoxine phosphate => Pyridoxal phosphate. Pyridoxine phosphate + Oxygen <=> Hydrogen peroxide + Pyridoxal phosphate (R00278, EC 1.4.3.5). Catalysed by pyridoxamine 5'-phosphate oxidase: pdxH (KDD17_07815).

Further reactions
* 4-Amino-5-hydroxymethyl-2-methylpyrimidine diphosphate + 2-(2-Carboxy-4-methylthiazol-5-yl)ethyl phosphate => Thiamin monophosphate. 4-Amino-5-hydroxymethyl-2-methylpyrimidine diphosphate + 2-(2-Carboxy-4-methylthiazol-5-yl)ethyl phosphate <=> Thiamin monophosphate + Diphosphate + CO2 (R10712, EC 2.5.1.3). Catalysed by thiamine-phosphate pyrophosphorylase: KDD17_06230.
* Demethylmenaquinol => Menaquinol. Demethylmenaquinol + S-Adenosyl-L-methionine <=> Menaquinol + S-Adenosyl-L-homocysteine (R09736, EC 2.1.1.163). Catalysed by demethylmenaquinone methyltransferase / 2-methoxy-6-polyprenyl-1,4-benzoquinol methylase: ubiE.
* Coproporphyrin III => Fe-coproporphyrin III. Fe-coproporphyrin III + 2 H+ <=> Coproporphyrin III + Fe2+ (R11329, EC 4.99.1.9). Catalysed by protoporphyrin/coproporphyrin ferrochelatase: KDD17_15080.
* L-Tryptophan => L-Formylkynurenine. L-Tryptophan + Oxygen <=> L-Formylkynurenine (R00678, EC 1.13.11.11). Catalysed by tryptophan 2,3-dioxygenase: KDD17_04955.
* 3-Hydroxy-L-kynurenine => 3-Hydroxyanthranilate. 3-Hydroxy-L-kynurenine + H2O <=> 3-Hydroxyanthranilate + L-Alanine (R02668, EC 3.7.1.3). Catalysed by kynureninase: kynU (KDD17_04960).
* Nicotinate D-ribonucleotide => Deamino-NAD+. ATP + Nicotinate D-ribonucleotide <=> Diphosphate + Deamino-NAD+ (R03005, EC 2.7.7.18). Catalysed by nicotinate-nucleotide adenylyltransferase: KDD17_00815.
* Deamino-NAD+ => NAD+. ATP + Deamino-NAD+ + Ammonia <=> AMP + Diphosphate + NAD+ (R00189, EC 6.3.1.5). Catalysed by NAD+ synthase: KDD17_00675.
* Glycine => Iminoglycine. Glycine + Oxygen <=> Iminoglycine + Hydrogen peroxide (R07463, EC 1.4.3.19). Catalysed by glycine oxidase: KDD17_13325.
* Glycine => 5-Aminolevulinate. Succinyl-CoA + Glycine <=> 5-Aminolevulinate + CoA + CO2 (R00830, EC 2.3.1.37). Catalysed by 5-aminolevulinate synthase: hemA (KDD17_03985), hemA (KDD17_18575).
* Sirohydrochlorin => Siroheme. Siroheme + 2 H+ <=> Fe2+ + Sirohydrochlorin (R02864, EC 4.99.1.4). Catalysed by uroporphyrin-III C-methyltransferase / precorrin-2 dehydrogenase / sirohydrochlorin ferrochelatase: cobA.
* 6-(Hydroxymethyl)-7,8-dihydropterin => Dihydropteroate. 6-(Hydroxymethyl)-7,8-dihydropterin + 4-Aminobenzoate <=> Dihydropteroate + H2O (R03066, EC 2.5.1.15). Catalysed by dihydropteroate synthase: folP (KDD17_03935).
* 6-Hydroxymethyl-7,8-dihydropterin diphosphate => Dihydropteroate. 6-Hydroxymethyl-7,8-dihydropterin diphosphate + 4-Aminobenzoate <=> Diphosphate + Dihydropteroate (R03067, EC 2.5.1.15). Catalysed by dihydropteroate synthase: folP.
* Dihydropteroate => Dihydrofolate. ATP + Dihydropteroate + L-Glutamate <=> ADP + Orthophosphate + Dihydrofolate (R02237, EC 6.3.2.12, 6.3.2.17). Catalysed by dihydrofolate synthase / folylpolyglutamate synthase: KDD17_16300.
* D-Glucose 1-phosphate => UDP-glucose. UTP + D-Glucose 1-phosphate <=> Diphosphate + UDP-glucose (R00289, EC 2.7.7.9). Catalysed by UTP--glucose-1-phosphate uridylyltransferase: galU (KDD17_14675).
* UDP-glucose => UDP-glucuronate. UDP-glucose + H2O + 2 NAD+ <=> UDP-glucuronate + 2 NADH + 2 H+ (R00286, EC 1.1.1.22). Catalysed by UDPglucose 6-dehydrogenase: KDD17_14035.
* L-Gulonate => L-Gulono-1,4-lactone. L-Gulono-1,4-lactone + H2O <=> L-Gulonate (R02933, EC 3.1.1.17). Catalysed by gluconolactonase: KDD17_17245.
* 2-Dehydropantoate => (R)-Pantoate. (R)-Pantoate + NADP+ <=> 2-Dehydropantoate + NADPH + H+ (R02472, EC 1.1.1.169). Catalysed by 2-dehydropantoate 2-reductase: KDD17_02455, KDD17_04165.
* Thiamine => Thiamin diphosphate. ATP + Thiamine <=> AMP + Thiamin diphosphate (R00619, EC 2.7.6.2). Catalysed by thiamine pyrophosphokinase: KDD17_03735.
* 3-Sulfopyruvate => Sulfoacetaldehyde. 3-Sulfopyruvate <=> Sulfoacetaldehyde + CO2 (R05774, EC 4.1.1.79). Catalysed by sulfopyruvate decarboxylase subunit alpha: KDD17_02680; sulfopyruvate decarboxylase subunit beta: comE (KDD17_02685).
* L-Valine <=> 3-Methyl-2-oxobutanoic acid. L-Valine + 2-Oxoglutarate <=> 3-Methyl-2-oxobutanoic acid + L-Glutamate (R01214, EC 2.6.1.42). Catalysed by branched-chain amino acid aminotransferase: KDD17_02320, KDD17_14215, KDD17_15705.
* 3-Aminopropanal => beta-Alanine. 3-Aminopropanal + NAD+ + H2O <=> beta-Alanine + NADH + H+ (R00904, EC 1.2.1.3). Catalysed by aldehyde dehydrogenase (NAD+): KDD17_00010, KDD17_02760, KDD17_04265.
* Phylloquinone => Phylloquinol. Phylloquinone + NADH + H+ <=> Phylloquinol + NAD+ (R03816, EC 1.6.5.2). Catalysed by NAD(P)H dehydrogenase (quinone): KDD17_02165.
* Heme => Heme O. Heme + H2O + trans,trans-Farnesyl diphosphate <=> Heme O + Diphosphate (R07411, EC 2.5.1.141). Catalysed by heme o synthase: KDD17_09840.
* Heme O => Heme A. Heme O + H2O + 2 Acceptor <=> Heme A + 2 Reduced acceptor (R07412, EC 1.17.99.9). Catalysed by heme a synthase: KDD17_06240.
* GTP => 7,8-Dihydroneopterin 3'-triphosphate. GTP + H2O <=> 7,8-Dihydroneopterin 3'-triphosphate + Formate (R00424, EC 3.5.4.16). Catalysed by GTP cyclohydrolase IB: KDD17_03880.
* 4-Methyl-5-(2-phosphooxyethyl)thiazole + 4-Amino-5-hydroxymethyl-2-methylpyrimidine diphosphate => Thiamin monophosphate. 4-Amino-5-hydroxymethyl-2-methylpyrimidine diphosphate + 4-Methyl-5-(2-phosphooxyethyl)thiazole <=> Diphosphate + Thiamin monophosphate (R03223, EC 2.5.1.3). Catalysed by thiamine-phosphate pyrophosphorylase: KDD17_06230.
* Menaquinone => Menaquinol. Menaquinone + H+ + NADH <=> Menaquinol + NAD+ (R02964, EC 1.6.5.2). Catalysed by NAD(P)H dehydrogenase (quinone): KDD17_02165.
* NAD+ => NADP+. ATP + NAD+ <=> ADP + NADP+ (R00104, EC 2.7.1.23). Catalysed by NAD+ kinase: KDD17_10940.
* Tetrahydrofolate <=> THF-L-glutamate. ATP + Tetrahydrofolate + L-Glutamate <=> ADP + Orthophosphate + THF-L-glutamate (R00942, EC 6.3.2.17). Catalysed by dihydrofolate synthase / folylpolyglutamate synthase: KDD17_16300.
* UDP-glucuronate <=> UDP-D-galacturonate (R01385, EC 5.1.3.6). Catalysed by UDP-glucuronate 4-epimerase: KDD17_16920.
* Enzyme N6-(dihydrolipoyl)lysine <=> Enzyme N6-(lipoyl)lysine. Enzyme N6-(dihydrolipoyl)lysine + NAD+ <=> Enzyme N6-(lipoyl)lysine + NADH + H+ (R07618, EC 1.8.1.4). Catalysed by dihydrolipoyl dehydrogenase: lpdA (KDD17_05380).
* L-Methionine => S-Adenosyl-L-methionine. Orthophosphate + Diphosphate + S-Adenosyl-L-methionine <=> ATP + L-Methionine + H2O (R00177, EC 2.5.1.6). Catalysed by S-adenosylmethionine synthetase: metK (KDD17_10490).
* Nicotinamide => Nicotinate. Nicotinamide + H2O <=> Nicotinate + Ammonia (R01268, EC 3.5.1.19). Catalysed by nicotinamidase/pyrazinamidase: pncA (KDD17_15690).
* Nicotinate => Nicotinate D-ribonucleotide. Nicotinate D-ribonucleotide + Diphosphate + ADP + Orthophosphate <=> Nicotinate + 5-Phospho-alpha-D-ribose 1-diphosphate + ATP + H2O + H+ (R01724, EC 6.3.4.21). Catalysed by nicotinate phosphoribosyltransferase: pncB (KDD17_15700).
* Cob(I)alamin => Cobamide coenzyme. ATP + Cob(I)alamin <=> Triphosphate + Cobamide coenzyme (R01492, EC 2.5.1.17). Catalysed by cob(I)alamin adenosyltransferase: KDD17_12320; cob(I)alamin adenosyltransferase: cobO.
* 3-(4-Hydroxyphenyl)pyruvate => Homogentisate. 3-(4-Hydroxyphenyl)pyruvate + Oxygen <=> Homogentisate + CO2 (R02521, EC 1.13.11.27). Catalysed by 4-hydroxyphenylpyruvate dioxygenase: hppD (KDD17_08945).
* L-Cysteine => [Enzyme]-S-sulfanylcysteine. [Enzyme]-cysteine + L-Cysteine <=> [Enzyme]-S-sulfanylcysteine + L-Alanine (R07460, EC 2.8.1.7). Catalysed by cysteine desulfurase: KDD17_07360, KDD17_18320.
* Reduced FMN => Dimethylbenzimidazole. Reduced FMN + Oxygen <=> Dimethylbenzimidazole + D-Erythrose 4-phosphate + H2O (R09083, EC 1.13.11.79). Catalysed by 5,6-dimethylbenzimidazole synthase: bluB (KDD17_12705).
* THF-polyglutamate <=> THF-polyglutamate. ATP + THF-polyglutamate(n) + L-Glutamate <=> ADP + Orthophosphate + THF-polyglutamate(n+1) (R04241, EC 6.3.2.17). Catalysed by dihydrofolate synthase / folylpolyglutamate synthase: KDD17_16300.

Other genes on the map
* folK (KDD17_12480): 2-amino-4-hydroxy-6-hydroxymethyldihydropteridine diphosphokinase [K00950; EC 2.7.6.3]

Modules complete in this genome
* Adenine ribonucleotide biosynthesis, IMP => ADP,ATP (M00049)
* Pyrimidine ribonucleotide biosynthesis, UMP => UDP/UTP,CDP/CTP (M00052)
* C1-unit interconversion, prokaryotes (M00140)
* Glutathione biosynthesis, glutamate => glutathione (M00118)
* Coenzyme A biosynthesis, pantothenate => CoA (M00120)
* Lipoic acid biosynthesis, plants and bacteria, octanoyl-ACP => dihydrolipoyl-E2/H (M00881)
* Molybdenum cofactor biosynthesis, GTP => molybdenum cofactor (M00880)
* Cobalamin biosynthesis, aerobic, uroporphyrinogen III => precorrin 2 => cobyrinate a,c-diamide (M00925)
